Nitrogen metabolism in an organism or community that the file does not name
Subsystem of GintestinalisAssemblageEP15 (maureencarey/paradigm), a genome-scale metabolic model of an organism or community that the file does not name. It holds 9 reactions and 6 genes.
The model file names no subsystems; reactions are grouped by the subsystem or pathway that their identifiers have in BiGG, VMH, KEGG or MetaCyc, so a group may be only a fragment of its pathway.

1. Ureidoglycolate hydrolase (UGLYCH), EC 3.5.1.116, 3.5.3.19
   H2O + 2 H+ + (-)-Ureidoglycolate → CO2 + Glyoxylate + 2 Ammonium  (cytosol)
   Genes: GLP15_2543-t26_1-p1
   Rhea 19811, 19809; KEGG R00469; MetaNetX MNXR105091

2. Nitric oxide reductase (rubredoxin) (NORRDX)
   2 H+ + 2 Nitric oxide + 2 Rubredoxin reduced → H2O + Nitrous oxide + 2 Rubredoxin oxidized  (cytosol)
   Genes: GLP15_4022-t26_1-p1
   MetaNetX MNXR102003

3. Nitrous oxide reductase (nadh) (N2OR), EC 1.7.99.6
   H+ + Nitrous oxide + Nicotinamide adenine dinucleotide - reduced → H2O + Nitrogen + Nicotinamide adenine dinucleotide  (cytosol)
   Genes: GLP15_935-t26_1-p1
   MetaNetX MNXR101796

4. Nitric oxide dioxygenase (NODOx), EC 1.14.12.17
   Nicotinamide adenine dinucleotide - reduced + 2 Nitric oxide + 2 O2 → H+ + Nicotinamide adenine dinucleotide + 2 Nitrate  (cytosol)
   Genes: GLP15_347-t26_1-p1
   Rhea 19471, 19472; KEGG R05724; MetaNetX MNXR101996

5. Nitric oxide dioxygenase (NODOy), EC 1.14.12.17
   Nicotinamide adenine dinucleotide phosphate - reduced + 2 Nitric oxide + 2 O2 → H+ + Nicotinamide adenine dinucleotide phosphate + 2 Nitrate  (cytosol)
   Genes: GLP15_347-t26_1-p1
   Rhea 19467, 19465; KEGG R05725; MetaNetX MNXR101997

6. Nitrite reductase (NADPH) (NTRIRy), EC 1.7.1.4
   4 H+ + 3 Nicotinamide adenine dinucleotide phosphate - reduced + Nitrite → H2O + 3 Nicotinamide adenine dinucleotide phosphate + Ammonium hydroxide  (cytosol)
   Genes: GLP15_3050-t26_1-p1
   MetaNetX MNXR102069

7. Carbamate kinase (CBMKr), EC 2.7.2.2
   ATP + CO2 + Ammonium → ADP + Carbamoyl phosphate + 2 H+  (cytosol)
   Genes: GLP15_766-t26_1-p1
   Rhea 10153, 10152; KEGG R00150; MetaNetX MNXR96482

8. NADH:flavorubredoxin oxidoreductase (NHFRBO), EC 1.7.1.14
   H+ + Nicotinamide adenine dinucleotide - reduced + 2 Nitric oxide → H2O + Nitrous oxide + Nicotinamide adenine dinucleotide  (cytosol)
   Genes: (GLP15_3050-t26_1-p1 and GLP15_4022-t26_1-p1) or GLP15_4022-t26_1-p1
   Rhea 29609, 29610; KEGG R02492; MetaNetX MNXR101954

9. Nitrite reductase (NADH) (NTRIRx)
   4 H+ + 3 Nicotinamide adenine dinucleotide - reduced + Nitrite → H2O + 3 Nicotinamide adenine dinucleotide + Ammonium hydroxide  (cytosol)
   Genes: GLP15_3050-t26_1-p1
   MetaNetX MNXR102068